One subsystem of Path2Models BMID000000142582, a genome-scale metabolic model of Bartonella quintana RM-11: 16 reactions and 10 genes.
The model assigns no subsystems; reactions are grouped by the KEGG pathway of their KEGG reaction, so a group may be only a fragment of its pathway. Arrows are two-way because the pipeline did not curate directions.

reaction | equation | compartment | EC | gene rule | PMID
L-Valine:2-oxoglutarate aminotransferase | 3-methyl-2-oxobutanoate + L-glutamate ⇌ L-valine zwitterion + 2-oxoglutarate | intracellular | 2.6.1.42, 2.6.1.6 | RM11_0733 | -
pyruvate:pyruvate acetaldehydetransferase (decarboxylating) | H(+) + 2 pyruvate ⇌ CO(2) + 2-acetyllactate | intracellular | 2.2.1.6, 4.1.3.18 | RM11_0816 | -
2,3-Dihydroxy-3-methylbutanoate:NADP+ oxidoreductase (isomerizing) | H(+) + 2-acetyllactate + NADPH ⇌ NADP(+) + 2,3-dihydroxy-3-methylbutanoate | intracellular | 1.1.1.86 | RM11_0813 | -
N-[(R)-4'-Phosphopantothenoyl]-L-cysteine carboxy-lyase | H(+) + N-[(R)-4-phosphonatopantothenoyl]-L-cysteinate ⇌ CO(2) + D-pantetheine 4'-phosphate | intracellular | 4.1.1.36 | RM11_0032 | -
ATP:pantothenate 4'-phosphotransferase | H(+) + D-pantetheine 4'-phosphate + ADP ⇌ pantetheine + ATP | intracellular | 2.7.1.33, 2.7.1.34 | RM11_0182 | -
ATP:pantetheine-4'-phosphate adenylyltransferase | H(+) + ATP + D-pantetheine 4'-phosphate ⇌ diphosphate(3-) + 3'-dephospho-CoA(2-) | intracellular | 2.7.7.3 | RM11_0746 | -
ATP:dephospho-CoA 3'-phosphotransferase | H(+) + CoA + ADP ⇌ ATP + 3'-dephospho-CoA(2-) | intracellular | 2.7.1.24 | RM11_0004 | -
Dephospho-CoA nucleotidohydrolase | H2O + 3'-dephospho-CoA(2-) ⇌ 2 H(+) + AMP + D-pantetheine 4'-phosphate | intracellular | 3.6.1.9 | RM11_0746 | -
(R)-4'-Phosphopantothenate:L-cysteine ligase | H(+) + diphosphate(3-) + AMP + N-[(R)-4-phosphonatopantothenoyl]-L-cysteinate ⇌ ATP + (R)-4'-phosphopantothenate + L-cysteine zwitterion | intracellular | 6.3.2.5 | RM11_0032 | -
(R)-4'-Phosphopantothenate:L-cysteine ligase | (R)-4'-phosphopantothenate + L-cysteine zwitterion + CTP(3-) ⇌ H(+) + diphosphate(3-) + CMP + N-[(R)-4-phosphonatopantothenoyl]-L-cysteinate | intracellular | 6.3.2.5 | RM11_0032 | -
ATP:pantothenate 4'-phosphotransferase | H(+) + N-[(R)-4-phosphonatopantothenoyl]-L-cysteinate + ADP ⇌ ATP + N-[(R)-pantothenoyl]-L-cysteinate | intracellular | 2.7.1.33 | RM11_0182 | -
(R)-Pantoate:beta-alanine ligase (AMP-forming) | H(+) + diphosphate(3-) + AMP + (R)-pantothenate ⇌ beta-alanine zwitterion + ATP + (R)-pantoate | intracellular | 6.3.2.1 | RM11_0414 | -
Pantothenate amidohydrolase | H2O + (R)-pantothenate ⇌ beta-alanine zwitterion + (R)-pantoate | intracellular | 3.5.1.22 | RM11_0414 | -
ATP:pantothenate 4'-phosphotransferase | H(+) + (R)-4'-phosphopantothenate + ADP ⇌ ATP + (R)-pantothenate | intracellular | 2.7.1.33 | RM11_0182 | -
CoA:apo-[acyl-carrier-protein] pantetheinephosphotransferase | CoA + apo-[acyl-carrier protein] ⇌ adenosine 3',5'-bisphosphate + holo-[acyl-carrier protein] | intracellular | 2.7.8.-, 2.7.8.7 | RM11_0409 | -
5,10-Methylenetetrahydrofolate:3-methyl-2-oxobutanoate hydroxymethyltransferase | (6R)-5,10-methylenetetrahydrofolate + H2O + 3-methyl-2-oxobutanoate ⇌ (6S)-5,6,7,8-tetrahydrofolate + 2-dehydropantoate | intracellular | 2.1.2.11 | RM11_0415 | -

Genes: RM11_0733, RM11_0816, RM11_0004, RM11_0409, RM11_0182, RM11_0032, RM11_0414, RM11_0415, RM11_0813, RM11_0746

Subsystem: Pantothenate and CoA biosynthesis